One subsystem of 77635.0 (lanl/friendlyNets), a genome-scale metabolic model of Bifidobacterium subtile: 12 reactions and 7 genes.
The model file names no subsystems; reactions are grouped by the subsystem or pathway that their identifiers have in BiGG, VMH, KEGG or MetaCyc, so a group may be only a fragment of its pathway.

- 2 NADPH + 2 H+ + HMG-CoA → Mevalonic acid + 2 NADP + CoA in the cytosol. (R)-Mevalonate:NADP+ oxidoreductase (CoA acylating) (EC 1.1.1.34), encoded by QOL35803.1.
- ATP + Mevalonic acid → 5-phosphomevalonate + ADP + H+ in the cytosol. ATP:(R)-mevalonate 5-phosphotransferase (EC 2.7.1.36), encoded by QOL37697.1.
- 5-diphosphomevalonate + ATP → ADP + Phosphate + CO2 + Isopentenyldiphosphate in the cytosol. ATP:(R)-5-diphosphomevalonate carboxy-lyase (adding ATP; isopentenyl-diphosphate-forming) (EC 4.1.1.33), encoded by QOL37696.1.
- Isopentenyldiphosphate + Farnesyldiphosphate → Geranylgeranyl diphosphate + PPi + H+ in the cytosol. trans,trans-Farnesyl-diphosphate:isopentenyl-diphosphate farnesyltranstransferase (EC 2.5.1.29), encoded by QOL36875.1.
- 2 Isopentenyldiphosphate + Geranylgeranyl diphosphate → 2 PPi + 2 H+ + all-trans-Hexaprenyl diphosphate in the cytosol. geranylgeranyl-diphosphate:isopentenyl-diphosphate transferase (adding 2 isopentenyl units) (EC 2.5.1.82), no gene assigned.
- Isopentenyldiphosphate ⇌ DMAPP in the cytosol. Isopentenyl-diphosphate delta3-delta2-isomerase (EC 5.3.3.2), encoded by QOL36216.1.
- Isopentenyldiphosphate + DMAPP → Geranyldiphosphate + PPi + H+ in the cytosol. Dimethylallyl-diphosphate:isopentenyl-diphosphate (EC 2.5.1.1), no gene assigned.
- Isopentenyldiphosphate + Geranyldiphosphate → PPi + H+ + Farnesyldiphosphate in the cytosol. Geranyl-diphosphate:isopentenyl-diphosphate geranyltrans-transferase (EC 2.5.1.10), no gene assigned.
- 4 Isopentenyldiphosphate + Farnesyldiphosphate → 4 PPi + 4 H+ + all-trans-Heptaprenyl diphosphate in the cytosol. (2E,6E)-farnesyl-diphosphate:isopentenyl-diphosphate farnesyltranstransferase (adding 4 isopentenyl units) (EC 2.5.1.30), encoded by QOL36709.1.
- (2Z,6E)-Farnesyl diphosphate + 7 Isopentenyldiphosphate → (2Z,6Z,10Z,14Z,18Z,22Z,26Z,30Z,34E)-Decaprenyl diphosphate + 7 PPi + 7 H+ in the cytosol. (2Z,6E)-farnesyl-diphosphate:isopentenyl-diphosphate farnesylcistransferase (adding 7 isopentenyl units) (EC 2.5.1.86), encoded by QOL36952.1.
- 7 Isopentenyldiphosphate + trans,trans,cis-Geranylgeranyl diphosphate → 7 PPi + 7 H+ + Bactoprenyl diphosphate in the cytosol. (2E,6E)-farnesyl-diphosphate:isopentenyl-diphosphate cistransferase (adding 8 isopentenyl units) (EC 2.5.1.31), no gene assigned.
- ATP + H+ + Isopentenyl phosphate → ADP + Isopentenyldiphosphate in the cytosol. isopentenyl phosphate kinase (EC 2.7.4.-, 2.7.4.26), no gene assigned.

Genes: QOL36875.1, QOL36216.1, QOL35803.1, QOL37696.1, QOL37697.1, QOL36709.1, QOL36952.1

Subsystem: Terpenoid backbone biosynthesis